One subsystem of filtered-Reactions.tbl (DriesClose/Validation-PaRMMoSaHN), a genome-scale metabolic model of an organism or community that the file does not name: 7 reactions and 1 gene.

1. L-Aspartate:2-oxoglutarate aminotransferase, EC 2.6.1.1
   2-Oxoglutarate + L-Aspartate <=> L-Glutamate + Oxaloacetate  (cytosol)
   Genes: BPNJPA_14310

2. L-Phenylalanine:2-oxoglutarate aminotransferase, EC 2.6.1.1, 2.6.1.57, 2.6.1.27
   2-Oxoglutarate + L-Phenylalanine <=> L-Glutamate + Phenylpyruvate  (cytosol)
   Genes: BPNJPA_14310

3. L-Tyrosine:2-oxoglutarate aminotransferase, EC 2.6.1.1
   2-Oxoglutarate + L-Tyrosine <=> L-Glutamate + p-hydroxyphenylpyruvate  (cytosol)
   Genes: BPNJPA_14310

4. L-Cysteine:2-oxoglutarate aminotransferase, EC 2.6.1.1
   2-Oxoglutarate + L-Cysteine <=> L-Glutamate + Mercaptopyruvate  (cytosol)
   Genes: BPNJPA_14310

5. L-Cysteate:2-oxoglutarate aminotransferase, EC 2.6.1.1
   2-Oxoglutarate + L-Cysteate <=> L-Glutamate + 3-Sulfopyruvate  (cytosol)
   Genes: BPNJPA_14310

6. 3-Sulfino-L-alanine:2-oxoglutarate aminotransferase, EC 2.6.1.1
   2-Oxoglutarate + 3-Sulfinoalanine <=> L-Glutamate + 3-Sulfinopyruvate  (cytosol)
   Genes: BPNJPA_14310

7. L-erythro-4-Hydroxyglutamate:2-oxoglutarate aminotransferase, EC 2.6.1.1
   2-Oxoglutarate + (2S,4R)-2-amino-4-hydroxypentanedioate <=> L-Glutamate + (2R)-2-hydroxy-4-oxopentanedioate  (cytosol)
   Genes: BPNJPA_14310

Subsystem: coenzyme M biosynthesis II